iOpol_ita (iAMB-RWTH-Aachen/Opol-GSMM): Porphyrin and chlorophyll metabolism
Organism: an organism or community that the file does not name
4 reactions and 6 genes.
The model file names no subsystems; reactions are grouped by the subsystem or pathway that their identifiers have in BiGG, VMH, KEGG or MetaCyc, so a group may be only a fragment of its pathway.

reaction | equation | compartment | EC | gene rule | PMID
Heme O synthase, mitochondrial | H2O + Farnesyl diphosphate + Protoheme -> Diphosphate + Heme O | mitochondrion | 2.5.1.- | OGAPODRAFT_15831 | -
Heme O monooxygenase, mitochondrial | NADH + Heme O + Oxygen -> H+ + NAD+ + H2O + Heme A | mitochondrion | - | OGAPODRAFT_86869 or OGAPODRAFT_6292 or OGAPODRAFT_81951 | -
uroporphyrinogen decarboxylase (uroporphyrinogen I) | 4 H+ + Uroporphyrinogen I -> 4 CO2 + Coproporphyrinogen I | cytosol | 4.1.1.37 | OGAPODRAFT_94825 | -
sirohydrochlorin dehydrogenase | NAD+ + dihydrosirohydrochlorin -> H+ + NADH + sirohydrochlorin | cytosol | 1.3.1.76 | OGAPODRAFT_94006 | -